iMM904 (areias03/tmCOM): Reactions with no subsystem
Organism: Saccharomyces cerevisiae S288C
1 reaction.

- 0.3018 L Glutamate + 0.1854 L Serine + 0.1647 L Proline + 1.7e-05 phosphatidylserine yeast specific + 0.2862 L Lysine + 0.046 GMP + 0.2975 L Aspartate + 0.2646 L Valine + 0.0007 Ergosterol + 0.0599 UMP + 0.0663 L Histidine + 0.0024 dCMP + 0.0507 L Methionine + 0.046 AMP + 0.0024 dGMP + 0.1607 L Arginine + 0.0066 L Cysteine + 4.5e-05 phosphatidylethanolamine yeast specific + 6e-06 Phosphatidate yeast specific + 1.1348 1 3 beta D Glucan + 0.2904 Glycine + 0.8079 Mannan + 6.6e-05 triglyceride yeast specific + 0.1914 L Threonine + 5.3e-05 phosphatidyl 1D myo inositol yeast specific + 0.00099 Riboflavin + 0.1017 L Asparagine + 0.1054 L Glutamine + 0.4588 L Alanine + 59.276 ATP + 0.2964 L Leucine + 0.0284 L Tryptophan + 0.102 L Tyrosine + 0.0015 zymosterol + 0.0036 dTMP + 0.0234 Trehalose + 0.02 Sulfate + 0.0036 dAMP + 0.5185 glycogen + 59.276 H2O + 0.0447 CMP + 0.1927 L Isoleucine + 6e-05 Phosphatidylcholine yeast specific + 0.1339 L Phenylalanine -> 58.7 H + 59.305 Phosphate + 59.276 ADP in the cytosol. biomass SC5 notrace, no gene assigned.